Lysine biosynthesis in Bifidobacteriaceae bacterium NR043
Subsystem of 2676753.3 (emmamglass/bacterialvaginosis_interactions), a genome-scale metabolic model of Bifidobacteriaceae bacterium NR043. It holds 4 reactions and 7 genes.
The model file names no subsystems; reactions are grouped by the subsystem or pathway that their identifiers have in BiGG, VMH, KEGG or MetaCyc, so a group may be only a fragment of its pathway.
Identifiers like mfi:DSM1535_2423 are KEGG genes, often of other species, which seem to stand in for this genome's matching genes.

- meso-2,6-Diaminopimelate + UDP-N-acetylmuramoyl-L-alanyl-D-glutamate + ATP => UDP-N-acetylmuramoyl-L-alanyl-D-gamma-glutamyl-meso-2-6-diaminopimelate + ADP + Phosphate + H+ in the cytosol. Udp-N-Acetylmuramoyl-L-Alanyl-D-Glutamate:(L)-Meso-2,6-Diaminoheptanedioate Gamma-Ligase (Adp-Forming) (EC 6.3.2.13), encoded by mfi:DSM1535_2423 or blo:BL1356 or pacd:EGX94_09825.
- Ala-Ala + ATP + UDP-N-acetylmuramoyl-L-alanyl-D-gamma-glutamyl-meso-2-6-diaminopimelate <=> ADP + Phosphate + H+ + UDP-N-acetylmuramoyl-L-alanyl-D-glutamyl-6-carboxy-L-lysyl-D-alanyl- D-alanine in the cytosol. UDP-N-acetylmuramoyl-L-alanyl-D-glutamyl-meso-2,6-diaminopimeloyl-D-alanyl-D-alanine synthetase (EC 6.3.2.10, 6.3.2.15), encoded by slac:SKTS_14590 or gva:HMPREF0424_1105.
- N-acetyl-LL-2,6-diaminopimelate + 2-Oxoglutarate <=> L-2-Acetamido-6-oxopimelate + L-Glutamate in the cytosol. Acetyl-L,L-diaminopimelate aminotransferase (EC 2.6.1.-), encoded by sale:EPH95_01990.
- N-Succinyl-L-2,6-diaminopimelate + H2O <=> LL-2,6-Diaminopimelate + Succinate in the cytosol. N-Succinyl-LL-2,6-diaminoheptanedioate amidohydrolase (EC 3.5.1.18), encoded by sgo:SGO_0459.

Genes: mfi:DSM1535_2423, blo:BL1356, pacd:EGX94_09825, slac:SKTS_14590, gva:HMPREF0424_1105, sale:EPH95_01990, sgo:SGO_0459